Transport in Selenomonas ruminantium WCT3
Subsystem of EMBL GEMs Selenomonas ruminantium WCT3, a genome-scale metabolic model of Selenomonas ruminantium WCT3. It holds 83 reactions and 84 genes.
The model file names no subsystems; reactions are grouped by the subsystem or pathway that their identifiers have in BiGG, VMH, KEGG or MetaCyc, so a group may be only a fragment of its pathway.

reaction | equation | compartment | EC | gene rule | PMID
2  hydroxymethyl phenol transport inout via proton symport | H+ [extracellular space] + 2 Hydroxymethyl phenol [extracellular space] ⇌ H+ [cytosol] + 2 Hydroxymethyl phenol [cytosol] | several | - | - | -
2 Phosphoglycolate transport inout via proton symport | H+ [extracellular space] + 2-Phosphoglycolate [extracellular space] ⇌ 2-Phosphoglycolate [cytosol] + H+ [cytosol] | several | - | - | -
3  AMP transport inout via proton symport | 3'-AMP [extracellular space] + H+ [extracellular space] ⇌ H+ [cytosol] + 3'-AMP [cytosol] | several | - | - | -
3  CMP transport in via proton symport | 3'-cmp [extracellular space] + H+ [extracellular space] ⇌ H+ [cytosol] + 3'-cmp [cytosol] | several | - | - | -
Guanosine 3  phsophate transport inout via proton symport | 3'-GMP [extracellular space] + H+ [extracellular space] ⇌ H+ [cytosol] + 3'-GMP [cytosol] | several | - | - | -
3  UMP transport in via proton symport | 3'-UMP [extracellular space] + H+ [extracellular space] ⇌ H+ [cytosol] + 3'-UMP [cytosol] | several | - | - | -
5 Methylthio D ribose transport inout via proton symport | 5-Methylthio-D-ribose [extracellular space] + H+ [extracellular space] ⇌ 5-Methylthio-D-ribose [cytosol] + H+ [cytosol] | several | - | - | -
Acetoin efflux  via ABC system | ATP [cytosol] + H2O [cytosol] + R Acetoin [cytosol] → ADP [cytosol] + H+ [cytosol] + Phosphate [cytosol] + R Acetoin [extracellular space] | several | - | - | -
L-alanine transport via ABC system | ATP [cytosol] + H2O [cytosol] + L-Alanine [extracellular space] → ADP [cytosol] + L-Alanine [cytosol] + H+ [cytosol] + Phosphate [cytosol] | several | - | WP_033170965.1 and WP_074515653.1 and WP_074515654.1 and WP_074515655.1 and WP_074515656.1 | -
L-arabinose transport via ABC system | ATP [cytosol] + H2O [cytosol] + L-Arabinose [extracellular space] → ADP [cytosol] + L-Arabinose [cytosol] + H+ [cytosol] + Phosphate [cytosol] | several | 3.6.3.17 | WP_081342186.1 | -
L-arabinose transport via proton symport | L-Arabinose [extracellular space] + H+ [extracellular space] ⇌ L-Arabinose [cytosol] + H+ [cytosol] | several | - | WP_074513635.1 or WP_081342346.1 | -
Arbutin transport via PEPPyr PTS | Phosphoenolpyruvate [cytosol] + Arbutin [extracellular space] → Arbutin 6-phosphate [cytosol] + Pyruvate [cytosol] | several | - | WP_033170835.1 and WP_074515916.1 and WP_081342181.1 | -
L asparagine reversible transport via proton symport | L-Asparagine [extracellular space] + H+ [extracellular space] ⇌ L-Asparagine [cytosol] + H+ [cytosol] | several | - | - | -
L aspartate reversible transport via proton symport | L-Aspartate [extracellular space] + H+ [extracellular space] ⇌ L-Aspartate [cytosol] + H+ [cytosol] | several | - | WP_033169909.1 | -
Cadmium transport out via ABC system | ATP [cytosol] + Cadmium [cytosol] + H2O [cytosol] → ADP [cytosol] + H+ [cytosol] + Phosphate [cytosol] + Cadmium [extracellular space] | several | 3.6.3.46 | WP_074513968.1 or WP_081342295.1 | -
Cadminum transport out via antiport | Cadmium [cytosol] + H+ [extracellular space] + Potassium [extracellular space] → H+ [cytosol] + Potassium [cytosol] + Cadmium [extracellular space] | several | - | WP_081342219.1 | -
Oligo-cellulose (6) transport via ABC system | ATP [cytosol] + H2O [cytosol] + Cellulose (n=6 repeating units) [extracellular space] → ADP [cytosol] + H+ [cytosol] + Phosphate [cytosol] + Cellulose (n=6 repeating units) [cytosol] | several | - | - | -
Cellobiose transport via PEP:Pyr PTS | Phosphoenolpyruvate [cytosol] + Cellobiose [extracellular space] → Pyruvate [periplasm] + 6pgg c [cytosol] | several | - | WP_074514544.1 | -
Cobalt transport via ABC system | ATP [cytosol] + H2O [cytosol] + Co2+ [extracellular space] → ADP [cytosol] + Co2+ [cytosol] + H+ [cytosol] + Phosphate [cytosol] | several | - | WP_074513521.1 and WP_074513522.1 and WP_074513523.1 | -
Chromate transport out via proton antiport | H+ [extracellular space] + Chromate [cytosol] → H+ [cytosol] + Chromate [extracellular space] | several | - | WP_074513549.1 | -
Copper export via ATPase | ATP [cytosol] + Cu2+ [cytosol] + H2O [cytosol] → ADP [cytosol] + H+ [cytosol] + Phosphate [cytosol] + Cu2+ [extracellular space] | several | 3.6.3.4 | WP_074513563.1 or WP_074515703.1 | -
Cys Gly transport in via symport | Cys-Gly [extracellular space] + H+ [extracellular space] → Cys-Gly [cytosol] + H+ [cytosol] | several | - | - | -
D-alanine transport via proton symport | D-Alanine [extracellular space] + H+ [extracellular space] ⇌ D-Alanine [cytosol] + H+ [cytosol] | several | - | WP_074514127.1 or WP_081342176.1 | -
Dodecanoate transport via proton symport | Dodecanoate (n-C12:0) [periplasm] + H+ [periplasm] → Dodecanoate (n-C12:0) [cytosol] + H+ [cytosol] | several | - | - | -
Dextrin transport in via proton symport | H+ [extracellular space] + Dextrin [extracellular space] → H+ [cytosol] + Dextrin [cytosol] | several | - | - | -
D-serine transport via proton symport | H+ [extracellular space] + D-Serine [extracellular space] ⇌ H+ [cytosol] + D-Serine [cytosol] | several | - | WP_081342176.1 | -
Ethanolamine transport inout via proton symport | Ethanolamine [extracellular space] + H+ [extracellular space] → Ethanolamine [cytosol] + H+ [cytosol] | several | - | WP_074515889.1 | -
Iron (II) transport via ABC system | ATP [cytosol] + H2O [cytosol] + Fe2+ [extracellular space] → ADP [cytosol] + Fe2+ [cytosol] + H+ [cytosol] + Phosphate [cytosol] | several | - | WP_033170655.1 or WP_074513479.1 or WP_074514022.1 or (WP_033169014.1 and WP_074514778.1) | -
D-fructose transport via PEP:Pyr PTS | Phosphoenolpyruvate [cytosol] + D-Fructose [extracellular space] → D-Fructose 1-phosphate [cytosol] + Pyruvate [cytosol] | several | - | WP_074515820.1 or (WP_033170835.1 and WP_074515820.1 and WP_074515916.1) | -
D-fructose transport in via proton symport (periplasm) | D-Fructose [periplasm] + H+ [periplasm] → D-Fructose [cytosol] + H+ [cytosol] | several | - | - | -
Fumarate reversible transport via symport | Fumarate [extracellular space] + H+ [extracellular space] ⇌ Fumarate [cytosol] + H+ [cytosol] | several | - | WP_074513960.1 | -
D galactose transport in via proton symport | D-Galactose [extracellular space] + H+ [extracellular space] → D-Galactose [cytosol] + H+ [cytosol] | several | - | WP_074513635.1 | -
D-glucosamine transport via PEP:Pyr PTS | Phosphoenolpyruvate [cytosol] + D-Glucosamine [extracellular space] → D-Glucosamine 6-phosphate [cytosol] + Pyruvate [cytosol] | several | - | WP_033170835.1 and WP_074515916.1 and WP_081342181.1 | -
D-glucose transport via PEP:Pyr PTS | Phosphoenolpyruvate [cytosol] + D-Glucose [extracellular space] → D-Glucose 6-phosphate [cytosol] + Pyruvate [cytosol] | several | - | (WP_074515856.1 and WP_081342181.1) or (WP_033170835.1 and WP_074515856.1 and WP_074515916.1) or (WP_074515856.1 and WP_074515864.1 and WP_081342181.1) | -
L-glutamine transport via ABC system | ATP [cytosol] + H2O [cytosol] + L-Glutamine [extracellular space] → ADP [cytosol] + L-Glutamine [cytosol] + H+ [cytosol] + Phosphate [cytosol] | several | 3.6.3.21 | WP_074515522.1 and WP_074515523.1 and WP_074515524.1 | -
L-glutamate transport via ABC system | ATP [cytosol] + H2O [cytosol] + L-Glutamate [extracellular space] → ADP [cytosol] + L-Glutamate [cytosol] + H+ [cytosol] + Phosphate [cytosol] | several | 3.6.3.21 | WP_074515167.1 and WP_074515524.1 | -
L glutamate transport via proton symport  reversible | L-Glutamate [extracellular space] + H+ [extracellular space] ⇌ L-Glutamate [cytosol] + H+ [cytosol] | several | - | WP_033169909.1 or WP_074514763.1 | -
Na+/glutamate symport | L-Glutamate [extracellular space] + Sodium [extracellular space] → L-Glutamate [cytosol] + Sodium [cytosol] | several | - | WP_033169909.1 | -
Glycerol 3 phosphate transport in via proton symport | Glycerol 3-phosphate [extracellular space] + H+ [extracellular space] → Glycerol 3-phosphate [cytosol] + H+ [cytosol] | several | - | WP_074515921.1 | -
Glycerol-3-phosphate : phosphate antiporter | Phosphate [cytosol] + Glycerol 3-phosphate [extracellular space] → Glycerol 3-phosphate [cytosol] + Phosphate [extracellular space] | several | - | WP_074515921.1 | -
Glycerol transport via uniport (facilitated diffusion) | Glycerol [extracellular space] → Glycerol [cytosol] | several | - | WP_074515788.1 | -
L histidine reversible transport via proton symport | H+ [extracellular space] + L-Histidine [extracellular space] ⇌ H+ [cytosol] + L-Histidine [cytosol] | several | - | WP_074514504.1 or WP_074515696.1 | -
Ydroxyphenylacetate transport in via proton symporter | H+ [extracellular space] + 4-Hydroxyphenylacetate [extracellular space] ⇌ H+ [cytosol] + 4-Hydroxyphenylacetate [cytosol] | several | - | WP_074515573.1 | -
Hydroquinone transport inout via proton symport | H+ [extracellular space] + Hydroquinone [extracellular space] ⇌ H+ [cytosol] + Hydroquinone [cytosol] | several | - | - | -
L-isoleucine transport via ABC system | ATP [cytosol] + H2O [cytosol] + L-Isoleucine [extracellular space] → ADP [cytosol] + H+ [cytosol] + L-Isoleucine [cytosol] + Phosphate [cytosol] | several | - | WP_033170965.1 and WP_074515653.1 and WP_074515654.1 and WP_074515655.1 and WP_074515656.1 | -
L isoleucine reversible transport via proton symport | H+ [extracellular space] + L-Isoleucine [extracellular space] ⇌ H+ [cytosol] + L-Isoleucine [cytosol] | several | - | WP_074515097.1 or WP_074515282.1 or (WP_074514077.1 and WP_081342207.1) | -
Inositol transport in via proton symport | H+ [extracellular space] + Myo-Inositol [extracellular space] ⇌ H+ [cytosol] + Myo-Inositol [cytosol] | several | - | WP_074514627.1 | -
Lactose transport via PEP:Pyr PTS | Phosphoenolpyruvate [cytosol] + Lactose [extracellular space] → Pyruvate [cytosol] + Lactose-6-phosphate [cytosol] | several | - | WP_074513501.1 and WP_074513666.1 | -
L-leucine transport via ABC system | ATP [cytosol] + H2O [cytosol] + L-Leucine [extracellular space] → ADP [cytosol] + H+ [cytosol] + L-Leucine [cytosol] + Phosphate [cytosol] | several | - | WP_033170965.1 and WP_074515653.1 and WP_074515654.1 and WP_074515655.1 and WP_074515656.1 | -
L leucine reversible transport via proton symport | H+ [extracellular space] + L-Leucine [extracellular space] ⇌ H+ [cytosol] + L-Leucine [cytosol] | several | - | WP_074515097.1 or WP_074515282.1 or (WP_074514077.1 and WP_081342207.1) | -
Malate HNa lactate antiporter | L-Lactate [cytosol] + Sodium [cytosol] + 2 H+ [extracellular space] + L-Malate [extracellular space] → 2 H+ [cytosol] + L-Malate [cytosol] + L-Lactate [extracellular space] + Sodium [extracellular space] | several | - | WP_074513947.1 | -
L malate reversible transport via proton symport | H+ [extracellular space] + L-Malate [extracellular space] ⇌ H+ [cytosol] + L-Malate [cytosol] | several | - | WP_074513960.1 | -
Malate transport via diffusion (periplasm to cytosol) | H+ [periplasm] + L-Malate [periplasm] ⇌ H+ [cytosol] + L-Malate [cytosol] | several | - | - | -
L-methionine transport via ABC system | ATP [cytosol] + H2O [cytosol] + L-Methionine [extracellular space] → ADP [cytosol] + H+ [cytosol] + L-Methionine [cytosol] + Phosphate [cytosol] | several | - | WP_074515570.1 and WP_074515571.1 and WP_074515572.1 | -
Magnesium transport via ABC system | ATP [cytosol] + H2O [cytosol] + Magnesium [extracellular space] → ADP [cytosol] + H+ [cytosol] + Magnesium [cytosol] + Phosphate [cytosol] | several | 3.6.3.2 | WP_074513537.1 | -
Manganese transport in via proton symport | H+ [extracellular space] + Mn2+ [extracellular space] → H+ [cytosol] + Mn2+ [cytosol] | several | - | WP_074513661.1 | -
Molybdate transport via ABC system | ATP [cytosol] + H2O [cytosol] + Molybdate [extracellular space] → ADP [cytosol] + H+ [cytosol] + Molybdate [cytosol] + Phosphate [cytosol] | several | 3.6.3.29 | WP_074513637.1 and WP_074513638.1 and WP_074513639.1 | -
Nickel transport via ABC system | ATP [cytosol] + H2O [cytosol] + Nickel [extracellular space] → ADP [cytosol] + H+ [cytosol] + Nickel [cytosol] + Phosphate [cytosol] | several | 3.6.3.24 | WP_074514171.1 and WP_074515124.1 and WP_074515646.1 | -
Nitrite transport in via proton symport, reversible | H+ [extracellular space] + Nitrite [extracellular space] ⇌ H+ [cytosol] + Nitrite [cytosol] | several | - | - | -
O-antigen unit (O5) translocase | H+ [periplasm] + Undecaprenyl diphosphate galactose-rhamnose-mannose-abequose-acetyl [cytosol] → H+ [cytosol] + Undecaprenyl diphosphate galactose-rhamnose-mannose-abequose-acetyl [periplasm] | several | - | - | -
O-antigen unit (O5) translocase | Undecaprenyl diphosphate galactose-rhamnose-mannose-abequose-acetyl [periplasm] → Undecaprenyl diphosphate galactose-rhamnose-mannose-abequose-acetyl [extracellular space] | several | - | - | -
Octadecanoate transport via proton symport | H+ [periplasm] + Octadecanoate (n-C18:0) [periplasm] → H+ [cytosol] + Octadecanoate (n-C18:0) [cytosol] | several | - | - | -
L phenylalanine reversible transport via proton symport | H+ [extracellular space] + L-Phenylalanine [extracellular space] ⇌ H+ [cytosol] + L-Phenylalanine [cytosol] | several | - | WP_074515696.1 | -
Putrescine transport via ABC system | ATP [cytosol] + H2O [cytosol] + Putrescine [extracellular space] → ADP [cytosol] + H+ [cytosol] + Phosphate [cytosol] + Putrescine [cytosol] | several | 3.6.3.31 | WP_074514203.1 and WP_074515935.1 and WP_074515936.1 and WP_081342365.1 | -
Agmatine/putrescine antiporter (periplasm) | Putrescine [cytosol] + Agmatine [periplasm] ⇌ Agmatine [cytosol] + Putrescine [periplasm] | several | - | WP_074515696.1 | -
Raffinose transport in via proton symport | H+ [extracellular space] + Raffinose [extracellular space] → H+ [cytosol] + Raffinose [cytosol] | several | - | - | -
D-ribose transport via ABC system | ATP [cytosol] + H2O [cytosol] + D-Ribose [extracellular space] → ADP [cytosol] + H+ [cytosol] + Phosphate [cytosol] + D-Ribose [cytosol] | several | 3.6.3.17 | WP_033171098.1 and WP_074515090.1 and WP_074515091.1 and WP_074515092.1 | -
Ferredoxin:NAD oxidoreductase ( 2 protons traslocation) | 3 H+ [cytosol] + NAD+ [cytosol] + Ferredoxin (reduced form 4:2) [cytosol] → NADH [cytosol] + 2 H+ [extracellular space] + Ferredoxin (oxidized form 4:2) [cytosol] | several | - | WP_033170468.1 and WP_074513872.1 and WP_074513873.1 and WP_074513874.1 and WP_074513875.1 and WP_074513953.1 | -
Salicin transport via PEP:Pyr PTS | Phosphoenolpyruvate [cytosol] + Salicin [extracellular space] → Pyruvate [cytosol] + Salicin 6-phosphate [cytosol] | several | - | WP_033170835.1 and WP_074515916.1 and WP_081342181.1 | -
Sulfate transport in via proton symport | H+ [extracellular space] + Sulfate [extracellular space] → H+ [cytosol] + Sulfate [cytosol] | several | - | WP_074515287.1 | -
Spermidine transport via ABC system | ATP [cytosol] + H2O [cytosol] + Spermidine [extracellular space] → ADP [cytosol] + H+ [cytosol] + Phosphate [cytosol] + Spermidine [cytosol] | several | 3.6.3.31 | WP_074514203.1 and WP_074515935.1 and WP_074515936.1 and WP_081342365.1 | -
Sulfur diffusion | Sulfur [extracellular space] ⇌ Sulfur [cytosol] | several | - | none (spontaneous) | -
Succinate efflux via proton symport | H+ [cytosol] + Succinate [cytosol] → H+ [extracellular space] + Succinate [extracellular space] | several | - | WP_081342271.1 | -
Sucrose transport via PEP:Pyr PTS | Phosphoenolpyruvate [cytosol] + Sucrose [extracellular space] → Pyruvate [cytosol] + Sucrose 6-phosphate [cytosol] | several | - | (WP_033170835.1 and WP_074513704.1 and WP_074515916.1) or (WP_033170835.1 and WP_074515843.1 and WP_074515916.1) | -
L tryptophan reversible transport via proton symport | H+ [extracellular space] + L-Tryptophan [extracellular space] ⇌ H+ [cytosol] + L-Tryptophan [cytosol] | several | - | WP_074515696.1 | -
L tyrosine reversible transport via proton symport | H+ [extracellular space] + L-Tyrosine [extracellular space] ⇌ H+ [cytosol] + L-Tyrosine [cytosol] | several | - | WP_074515696.1 | -
Uracil transport in via proton symport | H+ [extracellular space] + Uracil [extracellular space] → H+ [cytosol] + Uracil [cytosol] | several | - | WP_074514114.1 | -
Urate permease | H+ [extracellular space] + Urate [extracellular space] ⇌ H+ [cytosol] + Urate [cytosol] | several | - | WP_074514057.1 | -
L-valine transport via ABC system | ATP [cytosol] + H2O [cytosol] + L-Valine [extracellular space] → ADP [cytosol] + H+ [cytosol] + Phosphate [cytosol] + L-Valine [cytosol] | several | - | WP_033170965.1 and WP_074515653.1 and WP_074515654.1 and WP_074515655.1 and WP_074515656.1 | -
L valine reversible transport via proton symport | H+ [extracellular space] + L-Valine [extracellular space] ⇌ H+ [cytosol] + L-Valine [cytosol] | several | - | WP_074515097.1 or WP_074515282.1 or (WP_074514077.1 and WP_081342207.1) | -
Xanthine transport in via proton symport | H+ [extracellular space] + Xanthine [extracellular space] → H+ [cytosol] + Xanthine [cytosol] | several | - | WP_074514057.1 | -
D-xylose transport in via proton symport | H+ [extracellular space] + D-Xylose [extracellular space] → H+ [cytosol] + D-Xylose [cytosol] | several | - | WP_074515082.1 | -
Zinc transport out via antiport | Zinc [cytosol] + H+ [extracellular space] + Potassium [extracellular space] → H+ [cytosol] + Potassium [cytosol] + Zinc [extracellular space] | several | - | WP_081342219.1 | -